A KEGG organism pathway
Organism: Ehrlichia ruminantium Gardel (Prokaryotes > Bacteria > Alphaproteobacteria > Ehrlichia)
Genes are placed on KEGG's reference pathway by orthology. The organism may not use every step.

Genes:
- degP (ERGA_CDS_08430): Probable serine protease do-like precursor [K04771; EC 3.4.21.107]
- tolC (ERGA_CDS_08150): Outer membrane protein tolC precursor [K12340]

This pathway is Cationic antimicrobial peptide (CAMP) resistance - Ehrlichia ruminantium Gardel.
KEGG pathway erg01503
Class: Human Diseases > Drug resistance: antimicrobial

Cationic antimicrobial peptides (CAMPs) play an important role in host defense against microbial infection and are key components of the innate immune response. These are found among all classes of life ranging from prokaryotes to humans. In addition to the natural peptides, thousands of synthetic variants have been produced. CAMPs weaken the integrity of the bacterial inner and outer membranes and subsequently kill bacterial cells. On the other hand, bacteria have developed a number of mechanisms against CAMPs. These resistance mechanisms include decreased affinity to CAMPs by substitution of anionic cell surface constituents with cationic molecules; biosynthesis and crosslinking of cell envelope components; external trapping mechanisms that bind or neutralize the CAMPs by direct secretion of proteins, or the release of CAMPs binding molecules from the host cell surface; membrane efflux pumps; and production of peptidases.
